One subsystem of 329854.497 (emmamglass/ProbioticsAndWomensHealth), a genome-scale metabolic model of Bacteroides intestinalis: 7 reactions and 6 genes.
The model file names no subsystems; reactions are grouped by the subsystem or pathway that their identifiers have in BiGG, VMH, KEGG or MetaCyc, so a group may be only a fragment of its pathway.
Identifiers like dal:Dalk_2964 are KEGG genes, often of other species, which seem to stand in for this genome's matching genes.

reaction | equation | compartment | EC | gene rule | PMID
(S,S)-Butane-2,3-diol:NAD+ oxidoreductase | (S,S)-2,3-Butanediol + NAD ⇌ NADH + H+ + ACTN | cytosol | 1.1.1.76 | dal:Dalk_2964 | -
Acetoin:NAD+ oxidoreductase | ACTN + NAD ⇌ DTYL + NADH + H+ | cytosol | 1.1.1.-, 1.1.1.304, 1.1.1.5 | dal:Dalk_2964 | -
Butanoyl-Coa:Phosphate Butanoyltransferase | Butyryl-CoA + Phosphate ⇌ Butanoylphosphate + CoA | cytosol | 2.3.1.19 | gem:GM21_1110 or bun:Bun01g_04710 | -
Atp:Butanoate 1-Phosphotransferase | Butyrate + ATP ⇌ ADP + Butanoylphosphate | cytosol | 2.7.2.7 | bis:DXK01_007305 | -
(E)-Glutaconate CoA-transferase | (S)-2-Hydroxyglutarate + Acetyl-CoA ⇌ 2-Hydroxyglutaryl-CoA + Acetate | cytosol | 2.8.3.12 | acou:A5CBH24_21700 | -
rxn02527 | Butanal + NADH + H+ ⇌ n-Butanol + NAD | cytosol | 1.1.1.- | gtl:EP073_02575 | -
ENZRXN-201-RXN | NADPH + H+ + Butanal ⇌ NADP + n-Butanol | cytosol | 1.1.1.- | gtl:EP073_02575 | -

Subsystem: Butanoate metabolism